Transport reactions in Homo sapiens (part 11 of 21)
Subsystem of blankName (saracardoso/Metabolic_Models), a genome-scale metabolic model of Homo sapiens. It holds 4034 reactions and 586 genes.

1724. MAR07635
   3 adrenaline [cytosol] + 2 ATP [cytosol] + 2 H2O [cytosol] -> 2 ADP [cytosol] + 3 adrenaline [extracellular] + 2 H+ [cytosol] + 2 Pi [cytosol]
   Genes: SLC18A1 or SLC18A2 Closed in the default model.

1725. MAR09192
   adrenaline [cytosol] <-> adrenaline [extracellular]
   Genes: SLC22A2 or SLC29A4 or SLC22A1

1726. MAR07679
   1-methylnicotinamide [cytosol] + ATP [cytosol] + H2O [cytosol] -> 1-methylnicotinamide [extracellular] + ADP [cytosol] + H+ [cytosol] + Pi [cytosol] Closed in the default model.

1727. MAR09618
   1-methylnicotinamide [cytosol] <-> 1-methylnicotinamide [extracellular]
   Genes: SLC22A2 or SLC22A1

1728. MAR07680
   cys-gly [extracellular] + 2 H+ [extracellular] -> cys-gly [cytosol] + 2 H+ [cytosol]
   Genes: SLC15A1 or SLC15A2 Closed in the default model.

1729. MAR07690
   PNP [cytosol] -> PNP [extracellular] Closed in the default model.

1730. MAR07691
   ATP [cytosol] + cAMP [cytosol] + H2O [cytosol] -> ADP [cytosol] + cAMP [extracellular] + H+ [cytosol] + Pi [cytosol]
   Genes: ABCC5 or ABCC11 or ABCC4

1731. MAR07692
   ATP [cytosol] + cGMP [cytosol] + H2O [cytosol] -> ADP [cytosol] + cGMP [extracellular] + H+ [cytosol] + Pi [cytosol]
   Genes: ABCC5 or ABCC11 or ABCC4

1732. MAR07735
   heme [cytosol] <-> heme [extracellular]
   Genes: SLC46A1
   Evidence: PMID 17129779

1733. MAR07774
   NAD+ [cytosol] -> NAD+ [extracellular]

1734. MAR07781
   ADP [cytosol] -> ADP [extracellular] Closed in the default model.

1735. MAR07787
   CTP [cytosol] -> CTP [extracellular] Closed in the default model.

1736. MAR07798
   CO [cytosol] <-> CO [extracellular]

1737. MAR07896
   ethanolamine [cytosol] <-> ethanolamine [extracellular]

1738. MAR07898
   ITP [cytosol] <-> ITP [extracellular]

1739. MAR07900
   dITP [cytosol] <-> dITP [extracellular]

1740. MAR07903
   malonate [cytosol] -> malonate [extracellular] Closed in the default model.

1741. MAR07904
   Na+ [extracellular] + selenate [extracellular] -> Na+ [cytosol] + selenate [cytosol]
   Genes: SLC13A1

1742. MAR07905
   ADP-ribose [cytosol] -> ADP-ribose [extracellular]
   Genes: CD38 Closed in the default model.

1743. MAR07906
   dihydroneopterin [cytosol] -> dihydroneopterin [extracellular] Closed in the default model.

1744. MAR07961
   6beta-hydroxytestosterone [cytosol] -> 6beta-hydroxytestosterone [extracellular] Closed in the default model.

1745. MAR07964
   ATP [cytosol] + estrone-glucuronide [cytosol] + H2O [cytosol] -> ADP [cytosol] + estrone-glucuronide [extracellular] + H+ [cytosol] + Pi [cytosol]
   Genes: ABCC3 Closed in the default model.

1746. MAR07967
   androsterone-glucuronide [cytosol] + ATP [cytosol] + H2O [cytosol] -> ADP [cytosol] + androsterone-glucuronide [extracellular] + H+ [cytosol] + Pi [cytosol]
   Genes: ABCC1

1747. MAR07975
   5alpha-dihydrotestosterone-sulfate [cytosol] -> 5alpha-dihydrotestosterone-sulfate [extracellular] Closed in the default model.

1748. MAR07979
   testosterone sulfate [cytosol] -> testosterone sulfate [extracellular] Closed in the default model.

1749. MAR07982
   ATP [cytosol] + etiocholan-3alpha-ol-17-one 3-glucuronide [cytosol] + H2O [cytosol] -> ADP [cytosol] + etiocholan-3alpha-ol-17-one 3-glucuronide [extracellular] + H+ [cytosol] + Pi [cytosol]
   Genes: ABCC1

1750. MAR07986
   16-glucuronide-estriol [cytosol] + ATP [cytosol] + H2O [cytosol] -> 16-glucuronide-estriol [extracellular] + ADP [cytosol] + H+ [cytosol] + Pi [cytosol]
   Genes: ABCC1 Closed in the default model.

1751. MAR07990
   5alpha-dihydrotestosterone-glucuronide [cytosol] + ATP [cytosol] + H2O [cytosol] -> 5alpha-dihydrotestosterone-glucuronide [extracellular] + ADP [cytosol] + H+ [cytosol] + Pi [cytosol]
   Genes: ABCC1 Closed in the default model.

1752. MAR07994
   vitamin D2 [cytosol] <-> vitamin D2 [extracellular]

1753. MAR07997
   25-hydroxyvitamin D2 [cytosol] <-> 25-hydroxyvitamin D2 [extracellular]

1754. MAR08010
   calcidiol [cytosol] <-> calcidiol [extracellular]

1755. MAR08023
   [protein]-L-lysine [cytosol] <-> [protein]-L-lysine [extracellular]

1756. Peptide (Lysine) Nuclear Transport via Diffusion, EC 3.1.4.17
   [protein]-L-lysine [extracellular] <-> [protein]-L-lysine [nucleus]

1757. MAR08031
   debrisoquin [cytosol] <-> debrisoquin [extracellular]
   Genes: SLC22A2

1758. MAR08033
   4-hydroxy-debrisoquine [cytosol] <-> 4-hydroxy-debrisoquine [extracellular]

1759. MAR08035
   4-nitrocatechol [cytosol] -> 4-nitrocatechol [extracellular] Closed in the default model.

1760. MAR08039
   coumarin [cytosol] -> coumarin [extracellular] Closed in the default model.

1761. MAR08041
   umbelliferone [cytosol] -> umbelliferone [extracellular] Closed in the default model.

1762. MAR08042
   antipyrine [cytosol] <-> antipyrine [extracellular]

1763. MAR08044
   edaravone [cytosol] <-> edaravone [extracellular]

1764. MAR08045
   omeprazole [cytosol] <-> omeprazole [extracellular]

1765. MAR08047
   5-hydroxy-omeprazole [cytosol] <-> 5-hydroxy-omeprazole [extracellular]

1766. MAR08048
   paclitaxel [cytosol] -> paclitaxel [extracellular] Closed in the default model.

1767. MAR08050
   6-hydroxypaclitaxel [cytosol] -> 6-hydroxypaclitaxel [extracellular] Closed in the default model.

1768. MAR08051
   tolbutamide [cytosol] -> tolbutamide [extracellular] Closed in the default model.

1769. MAR08053
   4-hydroxy-tolbutamide [cytosol] -> 4-hydroxy-tolbutamide [extracellular] Closed in the default model.

1770. MAR08054
   nifedipine [cytosol] -> nifedipine [extracellular] Closed in the default model.

1771. MAR08056
   hydroxy-nifedipine [cytosol] -> hydroxy-nifedipine [extracellular] Closed in the default model.

1772. MAR08057
   ebastine [cytosol] -> ebastine [extracellular] Closed in the default model.

1773. MAR08061
   hydroxylated-ebastine [cytosol] -> hydroxylated-ebastine [extracellular] Closed in the default model.

1774. MAR08073
   deoxyribose [cytosol] -> deoxyribose [extracellular] Closed in the default model.

1775. MAR08079
   2-methylcitrate [cytosol] <-> 2-methylcitrate [extracellular]

1776. MAR08080
   3,4-dihydroxyphenylethyleneglycol [cytosol] <-> 3,4-dihydroxyphenylethyleneglycol [extracellular]

1777. MAR08095
   norepinephrine sulfate [cytosol] -> norepinephrine sulfate [extracellular]

1778. MAR08101
   4-nitrophenyl-sulfate [cytosol] -> 4-nitrophenyl-sulfate [extracellular] Closed in the default model.

1779. MAR08103
   4-pyridoxate [cytosol] + ATP [cytosol] + H2O [cytosol] -> 4-pyridoxate [extracellular] + ADP [cytosol] + H+ [cytosol] + Pi [cytosol]

1780. MAR08104
   5-alpha-dihydrotestosterone [cytosol] <-> 5-alpha-dihydrotestosterone [extracellular]

1781. MAR08154
   gal-glcnac-gal-globoside [cytosol] -> gal-glcnac-gal-globoside [extracellular] Closed in the default model.

1782. MAR08158
   sialyl(1,3)-sialyl(2,6)-galactosylgloboside [cytosol] -> sialyl(1,3)-sialyl(2,6)-galactosylgloboside [extracellular] Closed in the default model.

1783. MAR08161
   sialyl(2,3)-sialyl(2,6)-galactosylgloboside [cytosol] -> sialyl(2,3)-sialyl(2,6)-galactosylgloboside [extracellular] Closed in the default model.

1784. MAR08164
   disialylgalactosylgloboside [cytosol] <-> disialylgalactosylgloboside [extracellular]

1785. MAR08214
   digalactosylceramidesulfate [cytosol] -> digalactosylceramidesulfate [extracellular] Closed in the default model.

1786. MAR08223
   fucosyl-galactosylgloboside [cytosol] -> fucosyl-galactosylgloboside [extracellular] Closed in the default model.

1787. MAR08225
   acetyl-CoA [cytosol] <-> acetyl-CoA [Golgi apparatus]
   Genes: SLC33A1

1788. MAR08229
   9-O-acetylated-GD3 [cytosol] <-> 9-O-acetylated-GD3 [extracellular]

1789. MAR08231
   9-O-acetylated-GT3 [cytosol] <-> 9-O-acetylated-GT3 [extracellular]

1790. MAR08240
   sphinganine-1-phosphate [cytosol] <-> sphinganine-1-phosphate [extracellular]

1791. MAR08247
   sphingosylphosphorylcholine [cytosol] -> sphingosylphosphorylcholine [extracellular] Closed in the default model.

1792. MAR08253
   galgalgalthcrm heparan sulfate [cytosol] -> galgalgalthcrm heparan sulfate [extracellular] Closed in the default model.

1793. MAR08266
   fucacgalfucgalacglcgalgluside heparan sulfate [cytosol] -> fucacgalfucgalacglcgalgluside heparan sulfate [extracellular] Closed in the default model.

1794. MAR08270
   fucgalfucgalacglcgalgluside heparan sulfate [cytosol] -> fucgalfucgalacglcgalgluside heparan sulfate [extracellular] Closed in the default model.

1795. MAR08273
   glycolipid [cytosol] -> glycolipid [extracellular] Closed in the default model.

1796. MAR08283
   galfuc12gal14acglcgalgluside heparan sulfate [cytosol] -> galfuc12gal14acglcgalgluside heparan sulfate [extracellular] Closed in the default model.

1797. MAR08290
   type III A glycolipid [cytosol] -> type III A glycolipid [extracellular] Closed in the default model.

1798. MAR08297
   type IIIAb [cytosol] -> type IIIAb [extracellular] Closed in the default model.

1799. MAR08300
   galfucgalacglcgal14acglcgalgluside heparan sulfate [cytosol] -> galfucgalacglcgal14acglcgalgluside heparan sulfate [extracellular] Closed in the default model.

1800. MAR08304
   galgalfucfucgalacglcgalacglcgal14acglcgalgluside heparan sulfate [cytosol] -> galgalfucfucgalacglcgalacglcgal14acglcgalgluside heparan sulfate [extracellular] Closed in the default model.

1801. MAR08311
   fucfucfucgalacglc13galacglcgal14acglcgalgluside heparan sulfate [cytosol] <-> fucfucfucgalacglc13galacglcgal14acglcgalgluside heparan sulfate [extracellular]

1802. MAR08313
   fucfuc132galacglcgal14acglcgalgluside heparan sulfate [cytosol] -> fucfuc132galacglcgal14acglcgalgluside heparan sulfate [extracellular] Closed in the default model.

1803. MAR08315
   fucfucfucgalacglcgal14acglcgalgluside heparan sulfate [cytosol] -> fucfucfucgalacglcgal14acglcgalgluside heparan sulfate [extracellular] Closed in the default model.

1804. MAR08321
   IV3Neu5Ac,III4Fuc-Lc4Cer [cytosol] <-> IV3Neu5Ac,III4Fuc-Lc4Cer [extracellular]

1805. MAR08324
   lacto-N-fucopentaosyl-III-ceramide [cytosol] -> lacto-N-fucopentaosyl-III-ceramide [extracellular] Closed in the default model.

1806. MAR08329
   3,8-LD1 [cytosol] -> 3,8-LD1 [extracellular] Closed in the default model.

1807. MAR08336
   III3Fuc-nLc6Cer [cytosol] <-> III3Fuc-nLc6Cer [extracellular]

1808. MAR08339
   VI3NeuAc-nLc6Cer [cytosol] -> VI3NeuAc-nLc6Cer [extracellular] Closed in the default model.

1809. MAR08340
   L-arabinose [cytosol] <-> L-arabinose [extracellular]

1810. MAR08343
   L-arabitol [cytosol] -> L-arabitol [extracellular]

1811. MAR08374
   chitin-component [cytosol] -> chitin-component [extracellular] Closed in the default model.

1812. MAR08408
   H2O2 [cytosol] -> H2O2 [extracellular] Closed in the default model.

1813. MAR08420
   2,6-dimethylheptanoyl-carnitine [cytosol] <-> 2,6-dimethylheptanoyl-carnitine [extracellular]

1814. MAR08520
   1-alkyl-2-lysoglycerol-3-phosphocholine [cytosol] -> 1-alkyl-2-lysoglycerol-3-phosphocholine [extracellular] Closed in the default model.

1815. MAR08536
   tyramine-O-sulfate [cytosol] -> tyramine-O-sulfate [extracellular] Closed in the default model.

1816. MAR08567
   maltodecaose [cytosol] -> maltodecaose [extracellular] Closed in the default model.

1817. MAR08586
   maltose [cytosol] <-> maltose [extracellular]
   Genes: SLC2A3

1818. MAR08593
   androsterone [cytosol] <-> androsterone [extracellular]

1819. MAR08595
   limonene [cytosol] <-> limonene [extracellular]

1820. MAR08597
   (-)-trans-carveol [cytosol] <-> (-)-trans-carveol [extracellular]

1821. MAR08599
   perillyl alcohol [cytosol] -> perillyl alcohol [extracellular] Closed in the default model.

1822. MAR08600
   (+)-alpha-pinene [cytosol] -> (+)-alpha-pinene [extracellular] Closed in the default model.

1823. MAR08602
   alpha-pinene-oxide [cytosol] -> alpha-pinene-oxide [extracellular] Closed in the default model.

1824. MAR08612
   aquacob(III)alamin [extracellular] -> aquacob(III)alamin [cytosol]

1825. MAR08636
   cytosine [cytosol] <-> cytosine [extracellular]
   Genes: SLC29A2

1826. MAR08678
   cortisol [cytosol] <-> cortisol [extracellular]

1827. MAR08679
   corticosterone [cytosol] <-> corticosterone [extracellular]

1828. MAR08686
   3-mercaptolactate-cysteine-disulfide [cytosol] -> 3-mercaptolactate-cysteine-disulfide [extracellular] Closed in the default model.

1829. MAR08696
   beta-carotene [cytosol] <-> beta-carotene [extracellular]

1830. MAR08723
   dopamine-3-O-sulfate [cytosol] -> dopamine-3-O-sulfate [extracellular]

1831. MAR08732
   3 Na+ [extracellular] + selenate [extracellular] -> 3 Na+ [cytosol] + selenate [cytosol]
   Genes: SLC13A1 Closed in the default model.

1832. MAR08760
   D-tagatose [extracellular] -> D-tagatose [cytosol]

1833. MAR08797
   phenylacetylglutamine [cytosol] <-> phenylacetylglutamine [extracellular]

1834. MAR08846
   dehydroascorbic acid [cytosol] -> dehydroascorbic acid [extracellular]
   Genes: SLC2A3 or SLC2A1 or SLC2A4 Closed in the default model.

1835. MAR08849
   3,5,3-triiodothyronine-4-sulfate [cytosol] -> 3,5,3-triiodothyronine-4-sulfate [extracellular] Closed in the default model.

1836. MAR08850
   ATP [cytosol] + H2O [cytosol] + testosterone glucuronide [cytosol] -> ADP [cytosol] + H+ [cytosol] + Pi [cytosol] + testosterone glucuronide [extracellular]
   Genes: ABCC1 Closed in the default model.

1837. MAR08852
   testosterone [cytosol] <-> testosterone [extracellular]

1838. MAR08853
   3 Na+ [extracellular] + thiosulfate [extracellular] -> 3 Na+ [cytosol] + thiosulfate [cytosol]
   Genes: SLC13A1 Closed in the default model.

1839. MAR08854
   thromboxane A2 [cytosol] <-> thromboxane A2 [extracellular]

1840. MAR08861
   H2O [cytosol] + urea [cytosol] -> H2O [extracellular] + urea [extracellular]
   Genes: SLC14A2 or SLC14A1 Closed in the default model.

1841. MAR08863
   12-hydroxydodecanoic acid [cytosol] -> 12-hydroxydodecanoic acid [extracellular] Closed in the default model.

1842. MAR08864
   14-hydroxytetradecanoic acid [cytosol] -> 14-hydroxytetradecanoic acid [extracellular] Closed in the default model.

1843. MAR08865
   16-hydroxyhexadecanoic acid [cytosol] -> 16-hydroxyhexadecanoic acid [extracellular] Closed in the default model.

1844. MAR08866
   19-hydroxytestosterone [cytosol] <-> 19-hydroxytestosterone [extracellular]

1845. MAR08869
   aflatoxin B1-exo-8,9-epoxide [cytosol] -> aflatoxin B1-exo-8,9-epoxide [extracellular] Closed in the default model.

1846. MAR08870
   estradiol-17beta [cytosol] <-> estradiol-17beta [extracellular]

1847. MAR08873
   IV3NeuAc,III3Fuc-nLc4Cer [cytosol] -> IV3NeuAc,III3Fuc-nLc4Cer [extracellular] Closed in the default model.

1848. MAR08878
   globoside [cytosol] <-> globoside [extracellular]

1849. MAR08881
   GD1beta [cytosol] -> GD1beta [extracellular] Closed in the default model.

1850. MAR08883
   GD1c [cytosol] <-> GD1c [extracellular]

1851. MAR08889
   betaine [extracellular] + 2 Na+ [extracellular] -> betaine [cytosol] + 2 Na+ [cytosol]
   Genes: SLC6A12 Closed in the default model.

1852. MAR08892, EC 3.6.3.10
   ATP [cytosol] + H2O [cytosol] + K+ [extracellular] -> ADP [cytosol] + H+ [cytosol] + K+ [cytosol] + Pi [cytosol]
   Genes: (ATP4A and ATP4B) or (ATP12A and ATP4B) Closed in the default model.

1853. MAR08893
   glycerate [cytosol] -> glycerate [extracellular]

1854. MAR08896
   GP1calpha [cytosol] -> GP1calpha [extracellular] Closed in the default model.

1855. MAR08898
   GP1c [cytosol] -> GP1c [extracellular] Closed in the default model.

1856. MAR08899
   GQ1balpha [cytosol] -> GQ1balpha [extracellular] Closed in the default model.

1857. MAR08901
   GQ1b [cytosol] <-> GQ1b [extracellular]

1858. MAR08903
   GT1a [cytosol] -> GT1a [extracellular] Closed in the default model.

1859. MAR08905
   4-hydroxy-17beta-estradiol [cytosol] <-> 4-hydroxy-17beta-estradiol [extracellular]

1860. MAR08907
   4-hydroxyphenylacetate [cytosol] <-> 4-hydroxyphenylacetate [extracellular]

1861. MAR08913
   lactose [Golgi apparatus] -> lactose [cytosol] Closed in the default model.

1862. MAR08763
   lactose [cytosol] -> lactose [lysosome] Closed in the default model.

1863. MAR08925
   Na+ [extracellular] + NH3 [cytosol] -> Na+ [cytosol] + NH3 [extracellular]
   Genes: SLC9A3 or SLC9A1 or SLC9A2 Closed in the default model.

1864. MAR08927
   (1R,2S)-naphthalene 1,2-oxide [cytosol] -> (1R,2S)-naphthalene 1,2-oxide [extracellular] Closed in the default model.

1865. MAR08931
   progesterone [cytosol] <-> progesterone [extracellular]

1866. MAR09173
   XTP [cytosol] <-> XTP [extracellular]

1867. MAR09175
   itaconate [cytosol] -> itaconate [extracellular] Closed in the default model.

1868. MAR09176
   estriol [cytosol] <-> estriol [extracellular]

1869. MAR09182
   D-arginine [cytosol] <-> D-arginine [extracellular]

1870. MAR09183
   ADP-glucose [cytosol] <-> ADP-glucose [extracellular]

1871. MAR09184
   ADP-mannose [cytosol] <-> ADP-mannose [extracellular]

1872. MAR09185
   D-ribulose [cytosol] -> D-ribulose [extracellular] Closed in the default model.

1873. MAR09187
   glucose-1,6-bisphosphate [cytosol] <-> glucose-1,6-bisphosphate [extracellular]

1874. MAR09188
   hyodeoxycholate [cytosol] -> hyodeoxycholate [extracellular] Closed in the default model.

1875. MAR09189
   glycodeoxycholate [cytosol] -> glycodeoxycholate [extracellular] Closed in the default model.

1876. MAR09193
   agmatine [cytosol] -> agmatine [extracellular]
   Genes: SLC22A2 Closed in the default model.

1877. MAR09608
   lipoic acid [extracellular] + 2 Na+ [extracellular] -> lipoic acid [cytosol] + 2 Na+ [cytosol]
   Genes: SLC5A6

1878. MAR09610
   Na+ [extracellular] + succinate [extracellular] -> Na+ [cytosol] + succinate [cytosol]
   Genes: SLC13A2 Closed in the default model.

1879. MAR09636
   L-iduronic acid [cytosol] -> L-iduronic acid [extracellular]

1880. MAR09638
   4-aminobutanal [cytosol] <-> 4-aminobutanal [extracellular]

1881. MAR09639
   alloxan [cytosol] -> alloxan [extracellular] Closed in the default model.

1882. MAR09641
   sphingosine [cytosol] <-> sphingosine [extracellular]

1883. MAR09642
   ADP-ribose-2-phosphate [cytosol] -> ADP-ribose-2-phosphate [extracellular] Closed in the default model.

1884. MAR09643
   G00040 [cytosol] -> G00040 [extracellular] Closed in the default model.

1885. MAR09644
   G00079 [cytosol] -> G00079 [extracellular] Closed in the default model.

1886. MAR09645
   G00082 [cytosol] -> G00082 [extracellular] Closed in the default model.

1887. MAR09647
   V3(NeuAc)2-Gb5Cer [cytosol] <-> V3(NeuAc)2-Gb5Cer [extracellular]

1888. MAR09651
   G00086 [cytosol] -> G00086 [extracellular] Closed in the default model.

1889. MAR09652
   homovanillate [cytosol] -> homovanillate [extracellular] Closed in the default model.

1890. MAR09656
   4-hydroxyretinoic acid [cytosol] -> 4-hydroxyretinoic acid [extracellular] Closed in the default model.

1891. MAR09657
   3-deoxy-D-glycero-D-galacto-2-nonulosonic acid [cytosol] <-> 3-deoxy-D-glycero-D-galacto-2-nonulosonic acid [extracellular]

1892. MAR09659
   eumelanin [cytosol] -> eumelanin [extracellular] Closed in the default model.

1893. MAR09720
   dolichol [cytosol] -> dolichol [extracellular] Closed in the default model.

1894. MAR09728
   glycogen [cytosol] <-> glycogen [extracellular]

1895. MAR04312
   D-glucitol [cytosol] <-> D-glucitol [extracellular]
   Genes: ARCN1 or COPE or COPA or COPB1 or COPG2 or COPG1 or COPB2

1896. MAR08430
   creatine-phosphate [mitochondria] -> creatine-phosphate [cytosol] Closed in the default model.

1897. Transport of Creatine Phosphate, Extracellular (Assumed Diffusion)
   creatine-phosphate [cytosol] <-> creatine-phosphate [extracellular]

1898. MAR08070
   (S)-3-sulfolactate [mitochondria] -> (S)-3-sulfolactate [cytosol]

1899. MAR08071
   (S)-3-sulfolactate [cytosol] -> (S)-3-sulfolactate [extracellular]

1900. MAR09015
   SAM [cytosol] -> SAM [mitochondria]
   Genes: SLC25A26
   Evidence: PMID 14674884

1901. MAR09019
   CDP [cytosol] -> CDP [mitochondria]

1902. MAR00166
   pentanoyl-CoA [cytosol] <-> pentanoyl-CoA [mitochondria]

1903. MAR00172
   heptanoyl-CoA [cytosol] -> heptanoyl-CoA [mitochondria] Closed in the default model.

1904. MAR00175
   octanoyl-CoA [cytosol] -> octanoyl-CoA [mitochondria] Closed in the default model.

1905. MAR00178
   nonanoyl-CoA [cytosol] -> nonanoyl-CoA [mitochondria] Closed in the default model.

1906. MAR00182
   decanoyl-CoA [cytosol] <-> decanoyl-CoA [mitochondria]

1907. MAR00185
   undecanoyl-CoA [cytosol] -> undecanoyl-CoA [mitochondria] Closed in the default model.

1908. MAR00578
   acyl-CoA pool [cytosol] -> acyl-CoA pool [mitochondria]
   Evidence: PMID 1550861

1909. MAR00587
   CL pool [cytosol] <-> CL pool [mitochondria]

1910. MAR00962
   5(S)-HPETE [cytosol] <-> 5(S)-HPETE [mitochondria]

1911. MAR01145
   5-oxo-6-trans-LTB4 [cytosol] <-> 5-oxo-6-trans-LTB4 [mitochondria]

1912. MAR01173
   3-oxo-10(R)-hydroxy-octadeca-(6E,8E,12Z)-trienoate [cytosol] <-> 3-oxo-10(R)-hydroxy-octadeca-(6E,8E,12Z)-trienoate [mitochondria]

1913. MAR01187
   5-oxo-(6E)-12-epi-LTB4 [cytosol] <-> 5-oxo-(6E)-12-epi-LTB4 [mitochondria]

1914. MAR01215
   3-oxo-10(S)-hydroxy-octadeca-(6E,8E,12Z)-trienoate [cytosol] <-> 3-oxo-10(S)-hydroxy-octadeca-(6E,8E,12Z)-trienoate [mitochondria]

1915. MAR01243
   20-COOH-10,11-dihydro-LTB4 [cytosol] -> 20-COOH-10,11-dihydro-LTB4 [mitochondria] Closed in the default model.

1916. MAR01267
   10,11-dihydro-LTB4-CoA [cytosol] -> 10,11-dihydro-LTB4-CoA [mitochondria]

1917. MAR01284
   10,11-dihydro-12-epi-LTB4 [cytosol] -> 10,11-dihydro-12-epi-LTB4 [mitochondria] Closed in the default model.

1918. MAR01572
   HMG-CoA [cytosol] <-> HMG-CoA [mitochondria]

1919. MAR01602
   5beta-cholestan-3alpha,7alpha,12alpha-triol [cytosol] -> 5beta-cholestan-3alpha,7alpha,12alpha-triol [mitochondria]
   Evidence: PMID 12543708 Closed in the default model.

1920. MAR01925
   cholesterol-STAR [cytosol] -> cholesterol-STAR [mitochondria] Closed in the default model.

1921. MAR01930
   isocaproic-aldehyde [mitochondria] -> isocaproic-aldehyde [cytosol]

1922. MAR08100
   isocaproic-aldehyde [cytosol] <-> isocaproic-aldehyde [extracellular]

1923. MAR01936
   pregnenolone [cytosol] <-> pregnenolone [mitochondria]

1924. MAR01994
   11-deoxycortisol [cytosol] -> 11-deoxycortisol [mitochondria]
   Evidence: PMID 15583024 Closed in the default model.

1925. MAR01997
   cortisol [cytosol] <-> cortisol [mitochondria]

1926. MAR02008
   11-deoxycorticosterone [cytosol] -> 11-deoxycorticosterone [mitochondria]
   Evidence: PMID 15583024

1927. MAR02012
   aldosterone [mitochondria] -> aldosterone [cytosol]

1928. MAR02013
   aldosterone [cytosol] <-> aldosterone [extracellular]

1929. MAR02065
   estrone-2,3-quinone [cytosol] <-> estrone-2,3-quinone [mitochondria]

1930. MAR02080
   estrone-3,4-quinone [cytosol] <-> estrone-3,4-quinone [mitochondria]

1931. MAR02094
   17beta-estradiol-3,4-quinone [cytosol] + H+ [inner mitochondria] -> 17beta-estradiol-3,4-quinone [mitochondria] + H+ [mitochondria]

1932. MAR02105
   17beta-estradiol-2,3-quinone [cytosol] <-> 17beta-estradiol-2,3-quinone [mitochondria]

1933. MAR03762
   2-methyl-3-oxopropanoate [cytosol] -> 2-methyl-3-oxopropanoate [mitochondria] Closed in the default model.

1934. MAR03789
   methylmalonate [cytosol] <-> methylmalonate [mitochondria]

1935. MAR03818
   L-glutamate 5-semialdehyde [cytosol] <-> L-glutamate 5-semialdehyde [mitochondria]

1936. MAR03946
   H2O2 [cytosol] -> H2O2 [mitochondria] Closed in the default model.

1937. MAR03954
   aminoacetone [mitochondria] -> aminoacetone [cytosol]

1938. Assumed Passive Diffusion into Extracellular Space
   aminoacetone [extracellular] <-> aminoacetone [cytosol]

1939. MAR04205
   thiamin-PP [cytosol] + H+ [inner mitochondria] -> H+ [mitochondria] + thiamin-PP [mitochondria] Closed in the default model.

1940. MAR04266
   nicotinamide D-ribonucleotide [cytosol] -> nicotinamide D-ribonucleotide [mitochondria] Closed in the default model.

1941. MAR04684
   phenylacetaldehyde [cytosol] + H+ [inner mitochondria] -> H+ [mitochondria] + phenylacetaldehyde [mitochondria] Closed in the default model.

1942. MAR04720
   pantetheine [cytosol] -> pantetheine [mitochondria] Closed in the default model.

1943. MAR04729
   N-pantothenoylcysteine [cytosol] <-> N-pantothenoylcysteine [mitochondria]

1944. MAR04738
   2-aminoadipate 6-semialdehyde [cytosol] + L-2-aminoadipate [mitochondria] -> 2-aminoadipate 6-semialdehyde [mitochondria] + L-2-aminoadipate [cytosol] Closed in the default model.

1945. MAR04754
   protoporphyrinogen IX [cytosol] -> protoporphyrinogen IX [mitochondria]
   Genes: ABCB6 Closed in the default model.

1946. MAR04756
   protoporphyrin [cytosol] <-> protoporphyrin [mitochondria]
   Genes: ABCB6

1947. MAR04760
   heme [cytosol] <-> heme [mitochondria]
   Genes: ABCB6
   Evidence: PMID 17785948

1948. MAR04843
   GDP [cytosol] + GTP [mitochondria] -> GDP [mitochondria] + GTP [cytosol]
   Genes: ALDH3A1 or ALDH3B2 or ALDH1A3
   Evidence: PMID 11078702 Closed in the default model.

1949. MAR04850
   dUMP [mitochondria] -> dUMP [cytosol]
   Evidence: PMID 12657464, 14519855, 16194150

1950. MAR07859
   dUMP [cytosol] <-> dUMP [nucleus]

1951. MAR04870
   malonate [cytosol] + Pi [mitochondria] -> malonate [mitochondria] + Pi [cytosol]
   Genes: SLC25A10
   Evidence: PMID 14598172, 10585886, 4424886, 4441366, 5099217, 8329439 Closed in the default model.

1952. MAR04871
   malonate [cytosol] + sulfate [mitochondria] -> malonate [mitochondria] + sulfate [cytosol]
   Genes: SLC25A10
   Evidence: PMID 14598172, 10585886, 4424886, 4441366, 5099217, 8329439 Closed in the default model.

1953. MAR04872
   malonate [cytosol] + sulfite [mitochondria] -> malonate [mitochondria] + sulfite [cytosol]
   Genes: SLC25A10
   Evidence: PMID 14598172, 10585886, 4424886, 4441366, 5099217, 8329439 Closed in the default model.

1954. MAR04874
   NH3 [cytosol] -> NH3 [mitochondria]
   Evidence: PMID 3888072 Closed in the default model.

1955. MAR04888
   H2O [cytosol] <-> H2O [mitochondria]
   Genes: AQP8
   Evidence: PMID 3888072, 4684694

1956. MAR04898
   O2 [cytosol] <-> O2 [mitochondria]

1957. MAR04905
   ATP [cytosol] + Pi [mitochondria] -> ATP [mitochondria] + Pi [cytosol]
   Evidence: PMID 8132483

1958. MAR04914
   CoA [cytosol] <-> CoA [mitochondria]
   Genes: SLC25A16 or SLC25A42
   Evidence: PMID 14598172, 19429682

1959. MAR04922
   CO2 [cytosol] -> CO2 [mitochondria]
   Evidence: PMID 3888072, 911815 Closed in the default model.

1960. MAR04951
   urea [cytosol] <-> urea [mitochondria]
   Genes: AQP9
   Evidence: PMID 10505683, 10747366, 11546670, 12571750, 12856182, 8514890, 9124577

1961. MAR04979
   thymine [cytosol] -> thymine [mitochondria]
   Evidence: PMID 12838422, 168203, 3728675, 8438778, 12006583, 14747464, 16595656, 17187757, 17279066, 6778226, 7479738, 7419607, 1260500

1962. MAR04998
   dGMP [mitochondria] -> dGMP [cytosol]

1963. MAR05014
   dihydrothymine [mitochondria] -> dihydrothymine [cytosol]
   Evidence: PMID 1260500

1964. Transport of 5, 6-Dihydrothymine, Sodium Symport, EC 3.1.1.4
   dihydrothymine [cytosol] + Na+ [cytosol] <-> Na+ [extracellular] + dihydrothymine [extracellular]

1965. Transport of 5, 6-Dihydrothymine, Diffusion, EC 3.1.1.4
   dihydrothymine [cytosol] -> dihydrothymine [extracellular] Closed in the default model.

1966. MAR05022
   NH4+ [cytosol] -> NH4+ [mitochondria]
   Genes: RHAG or RHBG or RHCG Closed in the default model.

1967. MAR05036
   guanosine [mitochondria] -> guanosine [cytosol]
   Genes: SLC29A1
   Evidence: PMID 12838422, 12006583, 14747464, 16595656, 17187757, 17279066, 7479738

1968. MAR05037
   guanosine [cytosol] <-> guanosine [extracellular]
   Genes: SLC29A1 or SLC29A2
   Evidence: PMID 12838422, 12006583, 14747464, 16595656, 17187757, 17279066, 7479738

1969. MAR05129
   guanosine [extracellular] + Na+ [extracellular] -> guanosine [cytosol] + Na+ [cytosol]
   Genes: SLC28A2 or SLC28A3
   Evidence: PMID 12856181, 10772724 Closed in the default model.

1970. MAR07729
   guanosine [cytosol] -> guanosine [lysosome]
   Genes: SLC29A3 Closed in the default model.

1971. MAR06360
   guanosine [extracellular] + 2 Na+ [extracellular] -> guanosine [cytosol] + 2 Na+ [cytosol]
   Genes: SLC28A3
   Evidence: PMID 12856181 Closed in the default model.

1972. Guanosine Transport in via Proton Symport Reversible
   guanosine [extracellular] + H+ [extracellular] -> guanosine [cytosol] + H+ [cytosol]
   Genes: SLC28A3 Closed in the default model.

1973. MAR05043
   Pi [cytosol] + H+ [inner mitochondria] -> H+ [mitochondria] + Pi [mitochondria]
   Genes: SLC25A3
   Evidence: PMID 14598172, 18406340, 2670944, 8132483

1974. MAR05222
   mitoApo-[ACP] [cytosol] -> mitoApo-[ACP] [mitochondria] Closed in the default model.

1975. MAR05225
   STAR [mitochondria] -> STAR [cytosol] Closed in the default model.

1976. MAR05224
   STAR [cytosol] -> STAR [lysosome] Closed in the default model.

1977. MAR05304
   dTMP [cytosol] <-> dTMP [mitochondria]
   Evidence: PMID 17124168

1978. MAR05361
   propanoyl-CoA [cytosol] -> propanoyl-CoA [mitochondria] Closed in the default model.

1979. MAR06328
   ADP [cytosol] + ATP [mitochondria] <-> ADP [mitochondria] + ATP [cytosol]
   Genes: SLC25A5 or SLC25A4 or SLC25A6
   Evidence: PMID 1459, 18406340, 8132483, 14598172

1980. MAR06338
   ATP [mitochondria] + dATP [cytosol] -> ATP [cytosol] + dATP [mitochondria]
   Genes: SLC25A19
   Evidence: PMID 14598172

1981. MAR06339
   ATP [mitochondria] + dGTP [cytosol] -> ATP [cytosol] + dGTP [mitochondria]
   Genes: SLC25A19
   Evidence: PMID 14598172

1982. MAR06340
   ATP [mitochondria] + dUTP [cytosol] -> ATP [cytosol] + dUTP [mitochondria]
   Genes: SLC25A19
   Evidence: PMID 14598172

1983. MAR06341
   ADP [mitochondria] + dATP [cytosol] -> ADP [cytosol] + dATP [mitochondria]
   Genes: SLC25A19
   Evidence: PMID 14598172

1984. MAR06342
   ADP [mitochondria] + dGTP [cytosol] -> ADP [cytosol] + dGTP [mitochondria]
   Genes: SLC25A19
   Evidence: PMID 14598172

1985. MAR06343
   ADP [mitochondria] + dUTP [cytosol] -> ADP [cytosol] + dUTP [mitochondria]
   Genes: SLC25A19
   Evidence: PMID 14598172

1986. MAR06438
   3-carboxy-alpha-chromanol [cytosol] <-> 3-carboxy-alpha-chromanol [mitochondria]

1987. MAR06454
   gamma-carboxyethyl-hydroxychroman [mitochondria] -> gamma-carboxyethyl-hydroxychroman [cytosol]

1988. MAR06469
   13-carboxy-gamma-tocopherol [cytosol] -> 13-carboxy-gamma-tocopherol [mitochondria]

1989. MAR06513
   FAD [mitochondria] + FADH2 [cytosol] -> FAD [cytosol] + FADH2 [mitochondria] Closed in the default model.

1990. MAR06517
   hydrogen-cyanide [cytosol] <-> hydrogen-cyanide [mitochondria]

1991. MAR06890
   4-hydroxybenzoate [cytosol] <-> 4-hydroxybenzoate [mitochondria]

1992. MAR06902
   all-trans-decaprenyl-diphosphate [cytosol] <-> all-trans-decaprenyl-diphosphate [mitochondria]

1993. MAR07638
   H+ [cytosol] -> H+ [mitochondria]
   Genes: SLC25A14 or UCP1 or SLC25A27 or UCP3 or UCP2 Closed in the default model.

1994. MAR07708
   glyoxalate [cytosol] <-> glyoxalate [mitochondria]

1995. MAR07757
   succinyl-CoA [cytosol] + H+ [inner mitochondria] -> H+ [mitochondria] + succinyl-CoA [mitochondria]
   Genes: DBI

1996. MAR07769
   SAH [cytosol] + SAM [mitochondria] <-> SAH [mitochondria] + SAM [cytosol]
   Genes: SLC25A26
   Evidence: PMID 14674884

1997. MAR07833
   ATP [mitochondria] + dTTP [cytosol] -> ATP [cytosol] + dTTP [mitochondria]
   Genes: SLC25A19

1998. MAR07834
   ADP [mitochondria] + dTTP [cytosol] -> ADP [cytosol] + dTTP [mitochondria]
   Genes: SLC25A19

1999. MAR07845
   ADP [mitochondria] + dCTP [cytosol] -> ADP [cytosol] + dCTP [mitochondria]
   Genes: SLC25A19

2000. MAR07846
   ATP [mitochondria] + dCTP [cytosol] -> ATP [cytosol] + dCTP [mitochondria]
   Genes: SLC25A19

2001. MAR07914
   10-formyl-THF-glu(5) [mitochondria] -> 10-formyl-THF-glu(5) [cytosol] Closed in the default model.

2002. MAR07915
   10-formyl-THF-glu(5) [cytosol] -> 10-formyl-THF-glu(5) [lysosome] Closed in the default model.

2003. MAR07917
   10-formyl-THF-glu(6) [mitochondria] -> 10-formyl-THF-glu(6) [cytosol] Closed in the default model.

2004. MAR07918
   10-formyl-THF-glu(6) [cytosol] -> 10-formyl-THF-glu(6) [lysosome] Closed in the default model.

2005. MAR07923
   10-formyl-THF-glu(7) [mitochondria] -> 10-formyl-THF-glu(7) [cytosol]

2006. MAR07924
   10-formyl-THF-glu(7) [cytosol] -> 10-formyl-THF-glu(7) [lysosome]

2007. MAR07995
   vitamin D2 [cytosol] <-> vitamin D2 [mitochondria]

2008. MAR07998
   25-hydroxyvitamin D2 [cytosol] <-> 25-hydroxyvitamin D2 [mitochondria]

2009. MAR08000
   (24R)-24,25-dihydroxycalciol [mitochondria] -> (24R)-24,25-dihydroxycalciol [cytosol] Closed in the default model.

2010. MAR08007
   (24R)-24,25-dihydroxycalciol [cytosol] -> (24R)-24,25-dihydroxycalciol [extracellular] Closed in the default model.

2011. MAR08001
   24R,25-dihyoxyvitamin D2 [mitochondria] -> 24R,25-dihyoxyvitamin D2 [cytosol]

2012. MAR08002
   24R,25-dihyoxyvitamin D2 [cytosol] -> 24R,25-dihyoxyvitamin D2 [extracellular]

2013. MAR08009
   calcidiol [cytosol] <-> calcidiol [mitochondria]

2014. MAR08089
   L-3-amino-isobutanoate [mitochondria] -> L-3-amino-isobutanoate [cytosol]
   Genes: ABAT

2015. MAR08090
   L-3-amino-isobutanoate [cytosol] -> L-3-amino-isobutanoate [extracellular] Closed in the default model.

2016. 3-Amino-Isobutyrate Transport, Sodium Symport
   L-3-amino-isobutanoate [extracellular] + 2 Na+ [extracellular] <-> L-3-amino-isobutanoate [cytosol] + 2 Na+ [cytosol]
   Evidence: PMID 21501141, 15058382, 18195088

2017. 3-Amino-Isobutyrate Transport, Proton Symport
   H+ [extracellular] + L-3-amino-isobutanoate [extracellular] -> H+ [cytosol] + L-3-amino-isobutanoate [cytosol]
   Evidence: PMID 21501141, 15058382, 18195088 Closed in the default model.

2018. MAR08120
   pentaglutamyl-folate(THF) [mitochondria] -> pentaglutamyl-folate(THF) [cytosol] Closed in the default model.

2019. MAR08119
   pentaglutamyl-folate(THF) [cytosol] -> pentaglutamyl-folate(THF) [lysosome] Closed in the default model.

2020. MAR08122
   hexaglutamyl-folate(DHF) [mitochondria] -> hexaglutamyl-folate(DHF) [cytosol] Closed in the default model.

2021. MAR08121
   hexaglutamyl-folate(DHF) [cytosol] -> hexaglutamyl-folate(DHF) [lysosome] Closed in the default model.

2022. MAR08124
   hexaglutamyl-folate(THF) [mitochondria] -> hexaglutamyl-folate(THF) [cytosol] Closed in the default model.

2023. MAR08123
   hexaglutamyl-folate(THF) [cytosol] -> hexaglutamyl-folate(THF) [lysosome] Closed in the default model.

2024. MAR08126
   heptaglutamyl-folate(DHF) [mitochondria] -> heptaglutamyl-folate(DHF) [cytosol]

2025. MAR08125
   heptaglutamyl-folate(DHF) [cytosol] -> heptaglutamyl-folate(DHF) [lysosome]

2026. MAR08128
   heptaglutamyl-folate(THF) [mitochondria] -> heptaglutamyl-folate(THF) [cytosol]

2027. MAR08127
   heptaglutamyl-folate(THF) [cytosol] -> heptaglutamyl-folate(THF) [lysosome]

2028. MAR08356
   acetaldehyde [cytosol] -> acetaldehyde [mitochondria] Closed in the default model.

2029. MAR08411
   O2- [cytosol] -> O2- [mitochondria] Closed in the default model.

2030. MAR08505
   lactaldehyde [cytosol] -> lactaldehyde [mitochondria] Closed in the default model.

2031. MAR08510
   (R)-S-lactoylglutathione [cytosol] <-> (R)-S-lactoylglutathione [mitochondria]

2032. MAR08562
   indole-3-acetaldehyde [cytosol] -> indole-3-acetaldehyde [mitochondria] Closed in the default model.

2033. MAR08614
   cob(II)alamin [cytosol] -> cob(II)alamin [mitochondria]
   Genes: MMAA

2034. MAR08627
   N-acetyl-L-aspartate [mitochondria] -> N-acetyl-L-aspartate [cytosol] Closed in the default model.

2035. Transport of N-Acetyl-L-Aspartate
   3 Na+ [cytosol] + N-acetyl-L-aspartate [cytosol] -> 3 Na+ [extracellular] + N-acetyl-L-aspartate [extracellular]
   Evidence: PMID 15836629 Closed in the default model.

2036. MAR08680
   corticosterone [cytosol] -> corticosterone [mitochondria] Closed in the default model.

2037. MAR08776
   hydroxypyruvate [cytosol] -> hydroxypyruvate [mitochondria] Closed in the default model.

2038. MAR08848
   thiocyanate [mitochondria] -> thiocyanate [cytosol]

2039. MAR06514
   thiocyanate [cytosol] <-> thiocyanate [extracellular]

2040. MAR09174
   itaconate [cytosol] -> itaconate [mitochondria] Closed in the default model.

2041. MAR09194
   agmatine [cytosol] -> agmatine [mitochondria] Closed in the default model.

2042. MAR09675
   glycolate [mitochondria] <-> glycolate [cytosol]

2043. MAR07705
   glycolate [cytosol] -> glycolate [peroxisome] Closed in the default model.